trehalose degradation IV in [Clostridium] innocuum
Subsystem of Clostridium_innocuum_HFG2 (aitorres2/Analysis-of-Metabolic-Interactions-in-a-Synthetic-Consortium-Including-Butyrogenic-Gut-Microbes), a genome-scale metabolic model of [Clostridium] innocuum. It holds 3 reactions.

1. ATP:D-glucose 6-phosphotransferase, EC 2.7.1.1, 2.7.1.2
   D-Glucose + ATP => H+ + ADP + D-glucose-6-phosphate  (cytosol)

2. ATP:beta-D-glucose 6-phosphotransferase, EC 2.7.1.1, 2.7.1.2
   beta-D-Glucose + ATP => H+ + ADP + beta-D-Glucose 6-phosphate  (cytosol)

3. ATP:alpha-D-glucose 6-phosphotransferase, EC 2.7.1.1, 2.7.1.2
   ATP + ALPHA-D-GLUCOSE => H+ + ADP + 6-O-phosphonato-alpha-D-glucopyranose  (cytosol)